One subsystem of Generated by homology with MetaCyc database (JunGeng/Microbiota-D3), a genome-scale metabolic model of Segatella copri DSM 18205: 3 reactions and 3 genes.

reaction | equation | compartment | EC | gene rule | PMID
L-aspartate oxidase | L-aspartate + oxygen => hydrogen peroxide + 2-iminosuccinate + H+ | system | 1.4.3.16 | nadB [WP_006849371.1] | -
quinolinate synthase | glycerone phosphate + 2-iminosuccinate => phosphate + quinolinate + 2 H2O | system | 2.5.1.72 | nadA [WP_040553419.1] | -
quinolinate phosphoribosyl transferase (decarboxylating);quinolinate phosphoribosyltransferase (decarboxylating);nicotinate-nucleotide pyrophosphorylase | 2 H+ + 5-phospho-alpha-D-ribose 1-diphosphate + quinolinate => CO2 + beta-nicotinate D-ribonucleotide + diphosphate | system | 2.4.2.19 | nadC [WP_006846832.1] | -

Genes: nadB, nadC, nadA

Subsystem: nicotine biosynthesis